717960.3 (emmamglass/PATHGENN): Transport
Organism: Faecalitalea cylindroides T2-87
46 reactions.
The model file names no subsystems; reactions are grouped by the subsystem or pathway that their identifiers have in BiGG, VMH, KEGG or MetaCyc, so a group may be only a fragment of its pathway.

1. Na+/Proline-L Symporter (rxn05221_c)
   L-Proline [extracellular] + Na+ [extracellular] ⇌ Na+ [cytosol] + L-Proline [cytosol]

2. Cotransport of L-histidine and H+ (rxn44825_c)
   2 H+ [extracellular] + 2 L-Histidine [extracellular] ⇌ 2 H+ [cytosol] + 2 L-Histidine [cytosol]

3. L-threonine  via sodium symport (periplasm) (rxn09306_c)
   L-Threonine [extracellular] + Na+ [extracellular] ⇌ L-Threonine [cytosol] + Na+ [cytosol]

4. TRANS-RXN0-240.cp (rxn29122_c)
   BIOT [extracellular] ⇌ BIOT [cytosol]

5. NAD+ nucleosidase, mitochondrial (rxn13106_c)
   H2O [extracellular] + NAD [cytosol] → H+ [cytosol] + Nicotinamide [cytosol] + ADPribose [cytosol]

6. Tetrathionate Reductase (rxn13752_c)
   Tetrathionate [extracellular] + methymenaquinol 7 [extracellular] ⇌ methylmenaquinone 7 [cytosol] + 2 H2S2O3 [cytosol]

7. Trithionate Reductase (rxn30531_c)
   Trithionate [extracellular] + Menaquinol 8 [extracellular] ⇌ Sulfite [cytosol] + H2S2O3 [cytosol] + Menaquinone 8 [cytosol]

8. sulfate transport exchange via proton symport (rxn10604_c)
   Sulfite [extracellular] + H+ [extracellular] ⇌ H+ [cytosol] + Sulfite [cytosol]

9. Sulfite Reductase (methylmenaquinone) (rxn13746_c)
   Sulfite [extracellular] + 3 methymenaquinol 7 [extracellular] ⇌ 3 H2O [cytosol] + H2S [cytosol] + 3 methylmenaquinone 7 [cytosol]

10. ATP phosphohydrolase (polar-amino-acid-importing) (rxn18579_c), EC 3.6.3.21
   H2O [extracellular] + ATP [cytosol] + L-Tyrosine [extracellular] → ADP [cytosol] + Phosphate [cytosol] + H+ [cytosol] + L-Tyrosine [cytosol]

11. tryptophan uptake (rxn05222_c)
   L-Tryptophan [extracellular] ⇌ L-Tryptophan [cytosol]

12. calcium / sodium antiporter (1:1) (rxn08188_c)
   Ca2+ [extracellular] + Na+ [extracellular] ⇌ Ca2+ [cytosol] + Na+ [cytosol]

13. Cotransport of L-methionine and H+ (rxn47471_c)
   2 L-Methionine [extracellular] + 2 H+ [extracellular] ⇌ 2 L-Methionine [cytosol] + 2 H+ [cytosol]

14. Cotransport of L-cysteine and H+ (rxn47074_c)
   2 L-Cysteine [extracellular] + 2 H+ [extracellular] ⇌ 2 H+ [cytosol] + 2 L-Cysteine [cytosol]

15. nitrite Reductase (Menaquinole-8, periplasm) (rxn09019_c)
   Nitrite [extracellular] + 3 Menaquinol 8 [extracellular] + H+ [extracellular] → 3 Menaquinone 8 [cytosol] + 2 H2O [cytosol] + NH3 [cytosol]

16. Rxnbwi-115367.Ce (rxn05166_c)
   Co2+ [extracellular] + H2O [extracellular] + ATP [cytosol] ⇌ ADP [cytosol] + Phosphate [cytosol] + H+ [cytosol] + Co2+ [cytosol]

17. deoxyadenosine transport via diffusion (extracellular to periplasm) (rxn08293_c)
   Deoxyadenosine [extracellular] ⇌ Deoxyadenosine [cytosol]

18. Folate Transport (Plasma Membrane) (rxn29888_c)
   Folate [extracellular] ⇌ Folate [cytosol]

19. Trans-Rxnavi-26433.Ce.Brachyexp.2-Deoxyribose_2-Deoxyribose (rxn29369_c)
   Thyminose [extracellular] ⇌ Thyminose [cytosol]

20. magnesium transport in/out via permease (no H+) (rxn05616_c), EC 1.A.35.-.-
   Mg [extracellular] ⇌ Mg [cytosol]

21. Light_rxn_1 (rxn31584_c)
   2 NADPH [cytosol] + O2 [cytosol] + 14 H+ [cytosol] → 2 H2O [extracellular] + 2 NADP [cytosol] + 12 H+ [extracellular]

22. Riboflavin permease (rxn05224_c)
   Riboflavin [extracellular] ⇌ Riboflavin [cytosol]

23. Phosphate Transport In/Out Via Three Na+ Symporter (rxn05313_c), EC 2.A.58.-.-
   Phosphate [extracellular] + 3 Na+ [extracellular] ⇌ Phosphate [cytosol] + 3 Na+ [cytosol]

24. Cotransport of L-leucine and H+ (rxn46214_c)
   2 L-Leucine [extracellular] + 2 H+ [extracellular] ⇌ 2 H+ [cytosol] + 2 L-Leucine [cytosol]

25. TRANS-RXN-227.cm (rxn29082_c)
   Citrulline [extracellular] ⇌ Citrulline [cytosol]

26. JM_Cre_733 (rxn34088_c)
   Oxaloacetate [extracellular] + H+ [extracellular] + Citrate [extracellular] ⇌ Oxaloacetate [cytosol] + H+ [cytosol] + Citrate [cytosol]

27. Chloride/Proton Antiport (rxn08233_c)
   2 Cl- [extracellular] + H+ [extracellular] ⇌ H+ [cytosol] + 2 Cl- [cytosol]

28. Oxaloacetate Decarboxylase (na pump) (rxn30509_c)
   Oxaloacetate [extracellular] + H+ [extracellular] + 2 Na+ [extracellular] ⇌ CO2 [cytosol] + Pyruvate [cytosol] + 2 Na+ [cytosol]

29. cytidine transport in via sodium symport (rxn10857_c)
   Cytidine [extracellular] + Na+ [extracellular] ⇌ Cytidine [cytosol] + Na+ [cytosol]

30. Pantothenate sodium symporter (periplasm) (rxn09165_c)
   PAN [extracellular] + Na+ [extracellular] ⇌ PAN [cytosol] + Na+ [cytosol]

31. L-Valine Transport In Via Sodium Symport (rxn05242_c)
   L-Valine [extracellular] + Na+ [extracellular] ⇌ L-Valine [cytosol] + Na+ [cytosol]

32. Thiamine Transport Via Abc System (rxn05177_c), EC 7.6.2.p
   Thiamin [extracellular] + H2O [extracellular] + ATP [cytosol] → ADP [cytosol] + Phosphate [cytosol] + H+ [cytosol] + Thiamin [cytosol]

33. Pyridoxine active transporter (COG3601_c)
   H2O [cytosol] + ATP [cytosol] + Pyridoxol [extracellular] → ADP [cytosol] + Phosphate [cytosol] + H+ [cytosol] + Pyridoxol [cytosol]

34. Abc-Type Manganese Permease Complex (rxn05149_c), EC 3.6.3.35, 3.A.1.15.-, 7.2.2.c
   Mn2+ [extracellular] + H2O [extracellular] + ATP [cytosol] ⇌ Mn2+ [cytosol] + ADP [cytosol] + Phosphate [cytosol] + H+ [cytosol]

35. deoxycytidine transport via diffusion (extracellular to periplasm) (rxn08317_c)
   Deoxycytidine [extracellular] ⇌ Deoxycytidine [cytosol]

36. Cotransport of L-phenylalanine and H+ (rxn40745_c)
   2 L-Phenylalanine [extracellular] + 2 H+ [extracellular] ⇌ 2 L-Phenylalanine [cytosol] + 2 H+ [cytosol]

37. aspartate-glutamate peroxisomal shuttle (rxn09865_c)
   L-Glutamate [extracellular] + L-Aspartate [extracellular] ⇌ L-Glutamate [cytosol] + L-Aspartate [cytosol]

38. Cotransport of L-alanine and H+ (rxn47859_c)
   2 L-Alanine [extracellular] + 2 H+ [extracellular] ⇌ 2 L-Alanine [cytosol] + 2 H+ [cytosol]

39. Light_rxn_2 (rxn31585_c)
   3 ADP [cytosol] + 3 Phosphate [extracellular] + 14 H+ [extracellular] ⇌ 3 H2O [cytosol] + 3 ATP [cytosol] + 11 H+ [cytosol]

40. Cotransport of L-glycine and H+ (rxn42058_c)
   2 Glycine [extracellular] + 2 H+ [extracellular] ⇌ 2 Glycine [cytosol] + 2 H+ [cytosol]

41. D-Glucose Transport Via Pep:Pyr Pts (rxn05226_c)
   D-Glucose [extracellular] + Phosphoenolpyruvate [cytosol] → Pyruvate [cytosol] + D-glucose-6-phosphate [cytosol]

42. L-Lysine Transport Out Via Proton Antiport Reversible (rxn05305_c)
   L-Lysine [extracellular] + H+ [extracellular] ⇌ L-Lysine [cytosol] + H+ [cytosol]

43. Trans-Rxnbwi-115637.Ce.Maizeexp.Asn_Asn (rxn05508_c)
   H+ [extracellular] + L-Asparagine [extracellular] ⇌ H+ [cytosol] + L-Asparagine [cytosol]

44. Trans-Rxnbwi-115637.Ce.Maizeexp.Ile_Ile (rxn05244_c)
   H+ [extracellular] + L-Isoleucine [extracellular] ⇌ H+ [cytosol] + L-Isoleucine [cytosol]

45. sodium independent glutamine/arginine exchange (rxn27379_c)
   L-Arginine [extracellular] + L-Glutamine [extracellular] ⇌ L-Arginine [cytosol] + L-Glutamine [cytosol]

46. Cotransport of L-serine and H+ (rxn42988_c)
   2 L-Serine [extracellular] + 2 H+ [extracellular] ⇌ 2 L-Serine [cytosol] + 2 H+ [cytosol]